filtered-Reactions.tbl (DriesClose/Validation-PaRMMoSaHN): D-arabinose degradation I
Organism: an organism or community that the file does not name
3 reactions and 2 genes.

1. glycolaldehyde:NAD+ oxidoreductase (rxn00979_c0), EC 1.2.1.21
   H2O + NAD + Glycolaldehyde ⇌ 2 H+ + NADH + Glycolate  (cytosol)
   Genes: EGBHEG_12345

2. (S)-lactaldehyde:NAD+ oxidoreductase (rxn01053_c0), EC 1.2.1.21
   H2O + NAD + L-Lactaldehyde → 2 H+ + NADH + L-Lactate  (cytosol)
   Genes: EGBHEG_12345

3. ATP:L-fuculose 1-phosphotransferase (rxn02319_c0), EC 2.7.1.51
   ATP + L-Fuculose → H+ + ADP + L-Fuculose1-phosphate  (cytosol)
   Genes: EGBHEG_09060